# 2-Oxocarboxylic acid metabolism - Bacillus atrophaeus
KEGG pathway bae01210
Organism: Bacillus atrophaeus (Prokaryotes > Bacteria > Bacilli > Bacillus)
Derived from the reference map by orthology, which does not show that the pathway is active here.
Class: Pathway map

2-Oxocarboxylic acids, also called 2-oxo acids and alpha-keto acids, are the most elementary set of metabolites that includes pyruvate (2-oxopropanoate), 2-oxobutanoate, oxaloacetate (2-oxosuccinate) and 2-oxoglutarate. This diagram illustrates the architecture of chain extension and modification reaction modules for 2-oxocarboxylic acids. The chain extension module RM001 is a tricarboxylic pathway where acetyl-CoA derived carbon is used to extend the chain length by one. The chain modification modules RM002 (including RM032) and RM033, together with a reductive amination step (RC00006 or RC00036), generate basic and branched-chain amino acids, respectively. The modification module RM030 is used in the biosynthesis of glucosinolates, a class of plant secondary metabolites, for conversion to oxime followed by addition of thio-glucose moiety. Furthermore, the chain extension from 2-oxoadipate to 2-oxosuberate is followed by coenzyme B biosynthesis in methonogenic archaea.

## Valine/isoleucine biosynthesis, pyruvate => valine / 2-oxobutanoate => isoleucine (module M00019, complete in this genome)
Step 1: Pyruvate => (S)-2-Acetolactate. (S)-2-Acetolactate + CO2 <=> 2 Pyruvate (R00226, EC 2.2.1.6). Catalysed by acetolactate synthase I/II/III large subunit: BATR1942_11925, BATR1942_15910; acetolactate synthase I/III small subunit: ilvH (BATR1942_11920).
Step 2: (S)-2-Acetolactate <=> 3-Hydroxy-3-methyl-2-oxobutanoic acid (R05071, EC 1.1.1.86). Catalysed by ketol-acid reductoisomerase: BATR1942_11915.
Step 3: 3-Hydroxy-3-methyl-2-oxobutanoic acid => (R)-2,3-Dihydroxy-3-methylbutanoate. (R)-2,3-Dihydroxy-3-methylbutanoate + NADP+ <=> 3-Hydroxy-3-methyl-2-oxobutanoic acid + NADPH + H+ (R04440, EC 1.1.1.86). Catalysed by ketol-acid reductoisomerase: BATR1942_11915.
- Alternative to steps 2-3: (S)-2-Acetolactate => (R)-2,3-Dihydroxy-3-methylbutanoate. (R)-2,3-Dihydroxy-3-methylbutanoate + NADP+ <=> (S)-2-Acetolactate + NADPH + H+ (R04439, EC 1.1.1.86). Catalysed by ketol-acid reductoisomerase: BATR1942_11915.
Step 4: (R)-2,3-Dihydroxy-3-methylbutanoate => 3-Methyl-2-oxobutanoic acid. (R)-2,3-Dihydroxy-3-methylbutanoate <=> 3-Methyl-2-oxobutanoic acid + H2O (R04441, EC 4.2.1.9). Catalysed by dihydroxy-acid dehydratase: BATR1942_08785.
Step 5: 3-Methyl-2-oxobutanoic acid <=> L-Valine. L-Valine + 2-Oxoglutarate <=> 3-Methyl-2-oxobutanoic acid + L-Glutamate (R01214, EC 2.6.1.42). Catalysed by branched-chain amino acid aminotransferase: BATR1942_17230, BATR1942_19840.
Step 6: New starting compound: 2-Oxobutanoate => (S)-2-Aceto-2-hydroxybutanoate. Pyruvate + 2-Oxobutanoate <=> (S)-2-Aceto-2-hydroxybutanoate + CO2 (R08648, EC 2.2.1.6). Catalysed by acetolactate synthase I/II/III large subunit: BATR1942_11925, BATR1942_15910; acetolactate synthase I/III small subunit: ilvH.
Step 7: (S)-2-Aceto-2-hydroxybutanoate <=> (R)-3-Hydroxy-3-methyl-2-oxopentanoate (R05069, EC 1.1.1.86). Catalysed by ketol-acid reductoisomerase: BATR1942_11915.
Step 8: (R)-3-Hydroxy-3-methyl-2-oxopentanoate => (R)-2,3-Dihydroxy-3-methylpentanoate. (R)-2,3-Dihydroxy-3-methylpentanoate + NADP+ <=> (R)-3-Hydroxy-3-methyl-2-oxopentanoate + NADPH + H+ (R05068, EC 1.1.1.86). Catalysed by ketol-acid reductoisomerase: BATR1942_11915.
Step 9: (R)-2,3-Dihydroxy-3-methylpentanoate => (S)-3-Methyl-2-oxopentanoic acid. (R)-2,3-Dihydroxy-3-methylpentanoate <=> (S)-3-Methyl-2-oxopentanoic acid + H2O (R05070, EC 4.2.1.9). Catalysed by dihydroxy-acid dehydratase: BATR1942_08785.
Step 10: (S)-3-Methyl-2-oxopentanoic acid <=> L-Isoleucine. L-Isoleucine + 2-Oxoglutarate <=> (S)-3-Methyl-2-oxopentanoic acid + L-Glutamate (R02199, EC 2.6.1.42). Catalysed by branched-chain amino acid aminotransferase: BATR1942_17230, BATR1942_19840.

## Citrate cycle, first carbon oxidation, oxaloacetate => 2-oxoglutarate (module M00010, complete in this genome)
Step 1: Oxaloacetate + Acetyl-CoA => Citrate. Citrate + CoA <=> Acetyl-CoA + H2O + Oxaloacetate (R00351, EC 2.3.3.1). Catalysed by citrate synthase: BATR1942_02320, BATR1942_10375, BATR1942_12355.
Step 2: Citrate => Isocitrate. Citrate <=> cis-Aconitate + H2O (R01325, EC 4.2.1.3). Catalysed by aconitate hydratase: BATR1942_07030. Then: Isocitrate <=> cis-Aconitate + H2O (R01900, EC 4.2.1.3). Catalysed by aconitate hydratase: BATR1942_07030. Alternatively: Citrate <=> Isocitrate (R01324, EC 4.2.1.3). Catalysed by aconitate hydratase: BATR1942_07030.
Step 3: Isocitrate => 2-Oxoglutarate. Isocitrate + NADP+ <=> Oxalosuccinate + NADPH + H+ (R01899, EC 1.1.1.42). Catalysed by isocitrate dehydrogenase: BATR1942_12350. Then: Oxalosuccinate <=> 2-Oxoglutarate + CO2 (R00268, EC 1.1.1.42). Catalysed by isocitrate dehydrogenase: BATR1942_12350. Alternatively: Isocitrate + NADP+ <=> 2-Oxoglutarate + CO2 + NADPH + H+ (R00267, EC 1.1.1.42). Catalysed by isocitrate dehydrogenase: BATR1942_12350.

## Ornithine biosynthesis, glutamate => ornithine (module M00028, complete in this genome)
Step 1: L-Glutamate => N-Acetyl-L-glutamate. Acetyl-CoA + L-Glutamate <=> CoA + N-Acetyl-L-glutamate (R00259, EC 2.3.1.1). Catalysed by glutamate N-acetyltransferase / amino-acid N-acetyltransferase: argJ (BATR1942_03230).
Step 2: N-Acetyl-L-glutamate => N-Acetyl-L-glutamate 5-phosphate. ATP + N-Acetyl-L-glutamate <=> ADP + N-Acetyl-L-glutamate 5-phosphate (R02649, EC 2.7.2.8). Catalysed by acetylglutamate kinase: BATR1942_03235.
Step 3: N-Acetyl-L-glutamate 5-phosphate => N-Acetyl-L-glutamate 5-semialdehyde. N-Acetyl-L-glutamate 5-semialdehyde + Orthophosphate + NADP+ <=> N-Acetyl-L-glutamate 5-phosphate + NADPH + H+ (R03443, EC 1.2.1.38). Catalysed by N-acetyl-gamma-glutamyl-phosphate reductase: argC (BATR1942_03225).
Step 4: N-Acetyl-L-glutamate 5-semialdehyde => N-Acetylornithine. N-Acetylornithine + 2-Oxoglutarate <=> N-Acetyl-L-glutamate 5-semialdehyde + L-Glutamate (R02283, EC 2.6.1.11). Catalysed by acetylornithine/N-succinyldiaminopimelate aminotransferase: argD (BATR1942_03240).
Step 5: N-Acetylornithine => L-Ornithine. N-Acetylornithine + H2O <=> Acetate + L-Ornithine (R00669, EC 3.5.1.16). Catalysed by acetylornithine deacetylase: BATR1942_08575. Alternatively: N-Acetylornithine + L-Glutamate <=> L-Ornithine + N-Acetyl-L-glutamate (R02282, EC 2.3.1.35). Catalysed by glutamate N-acetyltransferase / amino-acid N-acetyltransferase: argJ.

## Leucine biosynthesis, 2-oxoisovalerate => 2-oxoisocaproate (module M00432, complete in this genome)
Step 1: 3-Methyl-2-oxobutanoic acid + Acetyl-CoA => alpha-Isopropylmalate. alpha-Isopropylmalate + CoA <=> Acetyl-CoA + 3-Methyl-2-oxobutanoic acid + H2O (R01213, EC 2.3.3.13). Catalysed by 2-isopropylmalate synthase: BATR1942_11910.
Step 2: alpha-Isopropylmalate => (2R,3S)-3-Isopropylmalate. alpha-Isopropylmalate <=> 2-Isopropylmaleate + H2O (R03968, EC 4.2.1.33). Catalysed by 3-isopropylmalate/(R)-2-methylmalate dehydratase large subunit: BATR1942_11900; 3-isopropylmalate/(R)-2-methylmalate dehydratase small subunit: leuD (BATR1942_11895). Then: (2R,3S)-3-Isopropylmalate <=> 2-Isopropylmaleate + H2O (R04001, EC 4.2.1.33). Catalysed by 3-isopropylmalate/(R)-2-methylmalate dehydratase large subunit: BATR1942_11900; 3-isopropylmalate/(R)-2-methylmalate dehydratase small subunit: leuD.
Step 3: (2R,3S)-3-Isopropylmalate => 4-Methyl-2-oxopentanoate. (2R,3S)-3-Isopropylmalate + NAD+ <=> (2S)-2-Isopropyl-3-oxosuccinate + NADH + H+ (R04426, EC 1.1.1.85). Catalysed by 3-isopropylmalate dehydrogenase: BATR1942_11905. Then: 4-Methyl-2-oxopentanoate + CO2 <=> (2S)-2-Isopropyl-3-oxosuccinate (R01652). Non-enzymatic.

## Isoleucine biosynthesis, pyruvate => 2-oxobutanoate (module M00535, partly present)
Step 1: Pyruvate => (R)-2-Methylmalate. Reaction R07399. No gene is listed for this step.
Step 2: (R)-2-Methylmalate => 2-Methylmaleate. (R)-2-Methylmalate <=> 2-Methylmaleate + H2O (R03896, EC 4.2.1.35). Catalysed by 3-isopropylmalate/(R)-2-methylmalate dehydratase large subunit: BATR1942_11900; 3-isopropylmalate/(R)-2-methylmalate dehydratase small subunit: leuD.
Step 3: 2-Methylmaleate => D-erythro-3-Methylmalate. 2-Methylmaleate + H2O <=> D-erythro-3-Methylmalate (R03898, EC 4.2.1.35). Catalysed by 3-isopropylmalate/(R)-2-methylmalate dehydratase large subunit: BATR1942_11900; 3-isopropylmalate/(R)-2-methylmalate dehydratase small subunit: leuD.
Step 4: D-erythro-3-Methylmalate => 2-Oxobutanoate. 2-Oxobutanoate + CO2 + NADH + H+ <=> D-erythro-3-Methylmalate + NAD+ (R00994, EC 1.1.1.85). Catalysed by 3-isopropylmalate dehydrogenase: BATR1942_11905.

## Further reactions
- L-Aspartate => 4-Phospho-L-aspartate. ATP + L-Aspartate <=> ADP + 4-Phospho-L-aspartate (R00480, EC 2.7.2.4). Catalysed by aspartate kinase: BATR1942_06185, BATR1942_12000, BATR1942_20595.
- 4-Phospho-L-aspartate => L-Aspartate 4-semialdehyde. L-Aspartate 4-semialdehyde + Orthophosphate + NADP+ <=> 4-Phospho-L-aspartate + NADPH + H+ (R02291, EC 1.2.1.11). Catalysed by aspartate-semialdehyde dehydrogenase: BATR1942_06180.
- Links 2-Oxoglutarate + L-Phenylalanine and L-Glutamate + Phenylpyruvate. L-Phenylalanine + 2-Oxoglutarate <=> Phenylpyruvate + L-Glutamate (R00694, EC 2.6.1.1). Catalysed by aspartate aminotransferase: BATR1942_09045.
- Links 2-Oxoglutarate + L-Tyrosine and L-Glutamate + 3-(4-Hydroxyphenyl)pyruvate. L-Tyrosine + 2-Oxoglutarate <=> 3-(4-Hydroxyphenyl)pyruvate + L-Glutamate (R00734, EC 2.6.1.1). Catalysed by aspartate aminotransferase: BATR1942_09045.
- 2-Oxoglutarate => Succinyl-CoA. 2-Oxoglutarate + CoA + NAD+ <=> Succinyl-CoA + CO2 + NADH + H+ (R08549, EC 1.2.1.105). Catalysed by 2-oxoglutarate dehydrogenase E1 component: sucA (BATR1942_08355); dihydrolipoyl dehydrogenase: acoL (BATR1942_01655), BATR1942_05075, BATR1942_10335; 2-oxoglutarate dehydrogenase E2 component (dihydrolipoamide succinyltransferase): BATR1942_08350.
- 2-Oxoadipate => Glutaryl-CoA. 2-Oxoadipate + CoA + NAD+ <=> Glutaryl-CoA + CO2 + NADH + H+ (R01933, EC 1.2.1.-). Catalysed by dihydrolipoyl dehydrogenase: acoL, BATR1942_05075, BATR1942_10335; 2-oxoglutarate dehydrogenase E2 component (dihydrolipoamide succinyltransferase): BATR1942_08350.
- Pyruvate => Acetyl-CoA. Pyruvate + CoA + NAD+ <=> Acetyl-CoA + CO2 + NADH + H+ (R00209, EC 1.2.1.104). Catalysed by pyruvate dehydrogenase E1 component subunit alpha: BATR1942_05060; pyruvate dehydrogenase E1 component subunit beta: BATR1942_05065; dihydrolipoyl dehydrogenase: acoL, BATR1942_05075, BATR1942_10335; pyruvate dehydrogenase E2 component (dihydrolipoyllysine-residue acetyltransferase): BATR1942_01650, BATR1942_05070.
- (S)-2-Acetolactate => (R)-Acetoin. (S)-2-Acetolactate <=> (R)-Acetoin + CO2 (R02948, EC 4.1.1.5). Catalysed by acetolactate decarboxylase: BATR1942_15905.
- 3-Methyl-2-oxobutanoic acid => 2-Methylpropanoyl-CoA. 3-Methyl-2-oxobutanoic acid + CoA + NAD+ <=> 2-Methylpropanoyl-CoA + CO2 + NADH + H+ (R01210, EC 1.2.1.25). Catalysed by 2-oxoisovalerate dehydrogenase E1 component subunit alpha: BATR1942_10330; 2-oxoisovalerate dehydrogenase E1 component subunit beta: BATR1942_10325; dihydrolipoyl dehydrogenase: acoL, BATR1942_05075, BATR1942_10335; 2-oxoisovalerate dehydrogenase E2 component (dihydrolipoyl transacylase): BATR1942_10320.
- 2-Oxobutanoate <=> (S)-2-Aminobutanoate. (S)-2-Aminobutanoate + 2-Oxoglutarate <=> 2-Oxobutanoate + L-Glutamate (R10991, EC 2.6.1.42). Catalysed by branched-chain amino acid aminotransferase: BATR1942_17230, BATR1942_19840.
- (S)-3-Methyl-2-oxopentanoic acid => (S)-2-Methylbutanoyl-CoA. (S)-3-Methyl-2-oxopentanoic acid + CoA + NAD+ <=> (S)-2-Methylbutanoyl-CoA + CO2 + NADH + H+ (R03171, EC 1.2.1.25). Catalysed by 2-oxoisovalerate dehydrogenase E1 component subunit alpha: BATR1942_10330; 2-oxoisovalerate dehydrogenase E1 component subunit beta: BATR1942_10325; dihydrolipoyl dehydrogenase: acoL, BATR1942_05075, BATR1942_10335; 2-oxoisovalerate dehydrogenase E2 component (dihydrolipoyl transacylase): BATR1942_10320.
- Oxaloacetate <=> L-Aspartate. L-Aspartate + 2-Oxoglutarate <=> Oxaloacetate + L-Glutamate (R00355, EC 2.6.1.1). Catalysed by aspartate aminotransferase: BATR1942_09045.
- alpha-Isopropylmalate => (2R,3S)-3-Isopropylmalate. (2R,3S)-3-Isopropylmalate <=> alpha-Isopropylmalate (R10170, EC 4.2.1.33). Catalysed by 3-isopropylmalate/(R)-2-methylmalate dehydratase large subunit: BATR1942_11900; 3-isopropylmalate/(R)-2-methylmalate dehydratase small subunit: leuD.
- (2R,3S)-3-Isopropylmalate => 4-Methyl-2-oxopentanoate. (2R,3S)-3-Isopropylmalate + NAD+ <=> 4-Methyl-2-oxopentanoate + CO2 + NADH + H+ (R10052, EC 1.1.1.85). Catalysed by 3-isopropylmalate dehydrogenase: BATR1942_11905.
- 4-Methyl-2-oxopentanoate <=> L-Leucine. L-Leucine + 2-Oxoglutarate <=> 4-Methyl-2-oxopentanoate + L-Glutamate (R01090, EC 2.6.1.42). Catalysed by branched-chain amino acid aminotransferase: BATR1942_17230, BATR1942_19840.
- 4-Methyl-2-oxopentanoate => 3-Methylbutanoyl-CoA. 4-Methyl-2-oxopentanoate + CoA + NAD+ <=> 3-Methylbutanoyl-CoA + CO2 + NADH + H+ (R01651, EC 1.2.1.25). Catalysed by 2-oxoisovalerate dehydrogenase E1 component subunit alpha: BATR1942_10330; 2-oxoisovalerate dehydrogenase E1 component subunit beta: BATR1942_10325; dihydrolipoyl dehydrogenase: acoL, BATR1942_05075, BATR1942_10335; 2-oxoisovalerate dehydrogenase E2 component (dihydrolipoyl transacylase): BATR1942_10320.
- 2-(2'-Methylthio)ethylmalic acid <=> 3-(2'-Methylthio)ethylmalic acid (R08620, EC 4.2.1.170). Catalysed by 3-isopropylmalate/(R)-2-methylmalate dehydratase large subunit: BATR1942_11900.
- Links 2-Oxo-5-methylthiopentanoic acid and Homomethionine. 2-Oxo-5-methylthiopentanoic acid + L-Amino acid <=> Homomethionine + 2-Oxo acid (R08622, EC 2.6.1.-). Catalysed by branched-chain amino acid aminotransferase: BATR1942_17230, BATR1942_19840.
- 2-(3'-Methylthio)propylmalic acid <=> 3-(3'-Methylthio)propylmalic acid (R08624, EC 4.2.1.170). Catalysed by 3-isopropylmalate/(R)-2-methylmalate dehydratase large subunit: BATR1942_11900.
- Links 2-Oxo-6-methylthiohexanoic acid and Dihomomethionine. 2-Oxo-6-methylthiohexanoic acid + L-Amino acid <=> Dihomomethionine + 2-Oxo acid (R08626, EC 2.6.1.-). Catalysed by branched-chain amino acid aminotransferase: BATR1942_17230, BATR1942_19840.
- 2-(4'-Methylthio)butylmalic acid <=> 3-(4'-Methylthio)butylmalic acid (R08628, EC 4.2.1.170). Catalysed by 3-isopropylmalate/(R)-2-methylmalate dehydratase large subunit: BATR1942_11900.
- 2-(5'-Methylthio)pentylmalic acid <=> 3-(5'-Methylthio)pentylmalic acid (R08634, EC 4.2.1.170). Catalysed by 3-isopropylmalate/(R)-2-methylmalate dehydratase large subunit: BATR1942_11900.
- 2-(6'-Methylthio)hexylmalic acid <=> 3-(6'-Methylthio)hexylmalic acid (R08641, EC 4.2.1.170). Catalysed by 3-isopropylmalate/(R)-2-methylmalate dehydratase large subunit: BATR1942_11900.
- 2-(7'-Methylthio)heptylmalic acid <=> 3-(7'-Methylthio)heptylmalic acid (R08645, EC 4.2.1.170). Catalysed by 3-isopropylmalate/(R)-2-methylmalate dehydratase large subunit: BATR1942_11900.

## Modules complete in this genome
- Valine/isoleucine biosynthesis, pyruvate => valine / 2-oxobutanoate => isoleucine (M00019)
- Ornithine biosynthesis, glutamate => ornithine (M00028)
- Citrate cycle, first carbon oxidation, oxaloacetate => 2-oxoglutarate (M00010)
- Citrate cycle, second carbon oxidation, 2-oxoglutarate => oxaloacetate (M00011)
- Leucine biosynthesis, 2-oxoisovalerate => 2-oxoisocaproate (M00432)
- Pyruvate oxidation, pyruvate => acetyl-CoA (M00307)
